One subsystem of Generated from BioCyc Pathway/Genome Database (Guilouf/Stage_IRISA), a genome-scale metabolic model of Bacillus subtilis subsp. subtilis str. 168: 5 reactions and 5 genes.

reaction | equation | compartment | EC | gene rule | PMID
glycine oxidase | glycine + oxygen → 2-iminoacetate + hydrogen peroxide + H+ | CCO-CYTOSOL | - | thiO | -
thiazole synthase | 1-deoxy-D-xylulose 5-phosphate + 2-iminoacetate + a thiocarboxy-[ThiS-Protein] → 2-[(2R,5Z)-(2-carboxy-4-methylthiazol-5(2H)-ylidene]ethyl phosphate + 2 H2O + a ThiS sulfur-carrier protein | CCO-CYTOSOL | 2.8.1.10 | thiG | -
2-(2-carboxy-4-methylthiazol-5-yl)ethyl phosphate isomerase | 2-[(2R,5Z)-(2-carboxy-4-methylthiazol-5(2H)-ylidene]ethyl phosphate → 2-(2-carboxy-4-methylthiazol-5-yl)ethyl phosphate | CCO-CYTOSOL | 5.3.99.10 | tenI | -
ATP:[ThiS] adenylyltransferase | a ThiS sulfur-carrier protein + ATP + H+ → a carboxy-adenylated-[ThiS sulfur-carrier protein] + diphosphate | CCO-CYTOSOL | 2.7.7.73 | thiF | -
RXN-12621 | an [L-cysteine desulfurase] L-cysteine persulfide + a carboxy-adenylated-[ThiS sulfur-carrier protein] + an reduced unknown electron acceptor → a thiocarboxy-[ThiS-Protein] + an [L-cysteine desulfurase]-L-cysteine + AMP + an oxidized unknown electron acceptor + 2 H+ | CCO-CYTOSOL | - | iscSB | -

Genes: thiO, tenI, thiG, thiF, iscSB

Subsystem: PWY-6891, PWY-6895